Gut microbiome atlas model msp_0087: Phosphonate and phosphinate metabolism
Organism: Lachnospira pectinoschiza (metagenomic species pangenome msp_0087)
4 reactions.
The model file names no subsystems; reactions are grouped by the subsystem or pathway that their identifiers have in BiGG, VMH, KEGG or MetaCyc, so a group may be only a fragment of its pathway.

- Phosphoenolpyruvate → H+ + 3-Phosphonopyruvate in the cytosol. Phosphoenolpyruvate 2,3-phosphonomutase (EC 5.4.2.9), no gene assigned.
- CTP + H+ + 2-Trimethylaminoethylphosphonate ⇌ PPi + CMP-2-trimethylaminoethylphosphonate in the cytosol. CTP:choline-phosphate cytidylyltransferase (EC 2.7.7.15), no gene assigned.
- Pyruvate + Ciliatine ⇌ L-Alanine + Phosphonoacetaldehyde in the cytosol. (2-Aminoethyl)phosphonate:pyruvate aminotransferase (EC 2.6.1.37), no gene assigned.
- Acetyl-CoA + Demethylphosphinothricin ⇌ CoA + N-Adpt in the cytosol. acetyl-CoA:demethylphosphinothricin N-acetyltransferase (EC 2.3.1.-, 2.3.1.183), no gene assigned.